Alternate Carbon, Ascorbate and Aldarate Metabolism in an organism or community that the file does not name
Subsystem of 428 (emmaatlls/git_repository_emma), a genome-scale metabolic model of an organism or community that the file does not name. It holds 5 reactions and 3 genes.
The model file names no subsystems; reactions are grouped by the subsystem or pathway that their identifiers have in BiGG, VMH, KEGG or MetaCyc, so a group may be only a fragment of its pathway.

1. 5 dehydro 4 deoxyglucarate dehydratase   decarboxylating
   5-Dehydro-4-deoxy-D-glucarate + H+ => 2 5 Dioxopentanoate + CO2 + H2O  (cytosol)
   Genes: IHNGAE_03111

2. Ketoglutarate semialdehyde dehydrogenase
   2 5 Dioxopentanoate + H2O + NADP+ <=> 2-Oxoglutarate + 2 H+ + NADPH  (cytosol)

3. 2 5 diketo D gluconate reductase
   2,5-diketo-D-gluconate + H+ + NADPH => 2-Dehydro-D-gluconate + NADP+  (cytosol)
   Genes: IHNGAE_01307

4. Galacturonate dehydrogenase
   D-Galacturonate + H2O + NAD+ <=> D-Galactarate + 2 H+ + NADH  (cytosol)
   Genes: IHNGAE_04451

5. Glucoronate dehydrogenase
   D-Glucuronate + H2O + NAD+ <=> D-Glucarate + 2 H+ + NADH  (cytosol)
   Genes: IHNGAE_04451

Genes: IHNGAE_03111, IHNGAE_01307, IHNGAE_04451